Generated by homology with MetaCyc database (JunGeng/Microbiota-D3): gallate degradation III (anaerobic)
Organism: Lachnospiraceae bacterium
5 reactions and 8 genes.

- gallate + H+ <-> CO2 + pyrogallol in the system. gallate decarboxylase (EC 4.1.1.59), encoded by WP_009253292.1.
- acetate + ATP <-> acetyl phosphate + ADP in the system. acetate kinase (EC 2.7.2.1), encoded by WP_009256030.1 or WP_009256456.1.
- acetyl-CoA + phosphate <-> acetyl phosphate + CoA in the system. phosphate acetyltransferase;phosphotransacetylase (EC 2.3.1.8), encoded by WP_009256457.1 or WP_025483877.1.
- butanoyl-CoA + ETF-Oxidized + H+ <-> crotonyl-CoA + ETF-Reduced in the system. butyryl-CoA dehydrogenase;butanoyl-CoA dehydrogenase (EC 1.3.8.1), encoded by WP_009255231.1 or WP_016360122.1. PMID 13130521, 13319294, 13130522, 7601336.
- (S)-3-hydroxybutanoyl-CoA <-> crotonyl-CoA + H2O in the system. crotonyl-CoA hydratase;(S)-3-hydroxybutanoyl-CoA hydratase;crotonase;(S)-3-hydroxybutanoyl-CoA hydro-lyase (crotonoyl-CoA-forming);3-hydroxybutyryl-CoA dehydratase (EC 4.2.1.150), encoded by WP_009255233.1.

Genes: WP_009253292.1, WP_009256030.1, WP_009256456.1, WP_009255231.1, WP_016360122.1, WP_009255233.1, WP_009256457.1, WP_025483877.1